Valine, leucine and isoleucine degradation in an organism or community that the file does not name
Subsystem of Model Exported from COBRA Toolbox (emilpaulitz/PCM), a genome-scale metabolic model of an organism or community that the file does not name. It holds 12 reactions and 40 genes.

- alpha-Ketoglutarate, 2-Oxoglutarate + L-Leucine <=> Glutamate + 4-Methyl-2-oxopentanoate in the chloroplast. L-Leucine:2-oxoglutarate aminotransferase (EC 2.6.1.42), encoded by LOC110867982.
- alpha-Ketoglutarate, 2-Oxoglutarate + L-Valine <=> Glutamate + 3-Methyl-2-oxobutanoate in the chloroplast. L-Valine:2-oxoglutarate aminotransferase (EC 2.6.1.42), encoded by LOC110867982.
- alpha-Ketoglutarate, 2-Oxoglutarate + H+, proton + L-Isoleucine <=> Glutamate + (S)-3-Methyl-2-oxopentanoic acid in the chloroplast. L-Isoleucine:2-oxoglutarate aminotransferase (EC 2.6.1.42), encoded by LOC110867982.
- Nicotinamide adenine dinucleotide + Enzyme N6-(dihydrolipoyl)lysine <=> Nicotinamide adenine dinucleotide - reduced + H+, proton + Enzyme N6-(lipoyl)lysine in the chloroplast. enzyme N6-(dihydrolipoyl)lysine:NAD+ oxidoreductase (EC 1.8.1.4), encoded by lcl_NC_035447.2_prot_XP_022011061.1_765 and lcl_NC_035445.2_prot_XP_021999986.1_344 and lcl_NC_035449.2_prot_XP_035842511.1_303 and (lcl_NC_035438.2_prot_XP_021969978.1_1286 or lcl_NC_035438.2_prot_XP_035830357.1_1287 or lcl_NC_035445.2_prot_XP_022001737.1_2808).
- (2S,3S)-3-Hydroxy-2-methylbutanoyl-CoA <=> H2O, water + 2-Methylbut-2-enoyl-CoA in the chloroplast. (2S,3S)-3-hydroxy-2-methylbutanoyl-CoA hydro-liase (EC 4.2.1.17), encoded by Naga_100220g12 or Naga_100034g21 or Naga_100466g3 or Naga_100113g7 or Naga_100196g7 or Naga_100268g10 or Naga_100001g38 or Naga_100006g36 or Naga_100006g32. Evidence and GPR from Uniprot or BRENDA
- H2O, water + 2-Methylprop-2-enoyl-CoA <=> (S)-3-Hydroxyisobutyryl-CoA in the chloroplast. (S)-3-hydroxyisobutyryl-CoA hydro-lyase (EC 4.2.1.17), encoded by Naga_100220g12 or Naga_100034g21 or Naga_100466g3 or Naga_100113g7 or Naga_100196g7 or Naga_100268g10 or Naga_100001g38 or Naga_100006g36 or Naga_100006g32. Evidence and GPR from Uniprot or BRENDA
- H2O, water + (S)-3-Hydroxyisobutyryl-CoA => Coenzyme A + 4 H+, proton + (S)-3-Hydroxyisobutyrate in the chloroplast. (S)-3-hydroxyisobutyryl-CoA hydrolase (EC 3.1.2.4), encoded by Potri.006G264200 or Potri.010G170200 or Potri.006G277300 or Potri.018G018800 or Potri.T131000 or Potri.018G004100 or Potri.T151600 or Potri.002G057700 or Potri.001G156900 or Potri.018G004200 or Potri.006G264250 or Potri.014G057400 or Potri.014G179000 or Potri.006G155700. Evidence and GPR from Uniprot or BRENDA
- H2O, water + [FA0705] CoA 2:0 [Acetyl coenzyme A] + Acetoacetyl-CoA => Coenzyme A + (S)-3-Hydroxy-3-methylglutaryl-CoA in the chloroplast. acetyl-CoA:acetoacetyl-CoA C-acetyltransferase (thioester-hydrolysing, carboxymethyl-forming) (EC 2.3.3.10), encoded by Potri.003G120300 or Potri.001G111700 or Potri.003G120400. Evidence and GPR from Uniprot or BRENDA
- (S)-3-Hydroxy-3-methylglutaryl-CoA => H2O, water + 3-Methylglutaconyl-CoA in the chloroplast. (S)-3-hydroxy-3-methylglutaryl-CoA hydro-lyase (trans-3-methylglutaconyl-CoA-forming) (EC 4.2.1.18), encoded by Potri.001G153300 or Potri.003G080800. Evidence and GPR from Uniprot or BRENDA
- (S)-3-Hydroxy-3-methylglutaryl-CoA => [FA0705] CoA 2:0 [Acetyl coenzyme A] + 4 H+, proton + Acetoacetate in the chloroplast. (S)-3-hydroxy-3-methylglutaryl-CoA acetoacetate-lyase (acetyl-CoA-forming) (EC 4.1.3.4), encoded by Potri.001G274100 or Potri.009G068600 or Potri.006G036800 or Potri.016G035100. Evidence and GPR from Uniprot or BRENDA
- [FA0705] CoA 2:0 [Acetyl coenzyme A] + Propanoyl-CoA <=> Coenzyme A + 2-Methylacetoacetyl-CoA in the chloroplast. acetyl-CoA:propanoyl-CoA 2-C-acetyltransferase; (EC 2.3.1.16, 2.3.1.9), no gene assigned. Evidence and GPR from Uniprot or BRENDA
- (R)-Methylmalonyl-CoA => (S)-Methylmalonyl-CoA in the chloroplast. methylmalonyl-CoA epimerase (EC 5.1.99.1), encoded by Potri.018G056200. Evidence and GPR from Uniprot or BRENDA